all_models_refined (auz107/DS_Lab): Glycerophospholipid metabolism
Organism: Clostridium beijerinckii
14 reactions and 10 genes.

reaction | equation | compartment | EC | gene rule | PMID
CDS_CB | ctp + h + pa_CB -> cdpdag_CB + ppi | cytosol | - | Cbei_1193 | -
CLPNS2_CB | cdpdag_CB + pg_CB -> clpn_CB + cmp + h | cytosol | - | Cbei_4589 | -
CLPNS_CB | 2 pg_CB <-> clpn_CB + glyc | cytosol | - | Cbei_4589 | -
PGSA_CB | cdpdag_CB + glyc3p <-> cmp + h + pgp_CB | cytosol | - | Cbei_1215 or Cbei_3473 | -
PGPP_CB | h2o + pgp_CB -> pg_CB + pi | cytosol | - | - | -
GPDDA1: Glycerophosphodiester phosphodiesterase (Glycerophosphocholine) | g3pc + h2o -> chol + glyc3p + h | cytosol | 3.1.4.2, 3.1.4.46 | Cbei_4720 | -
G3PCT: Glycerol-3-phosphate cytidylyltransferase | ctp + glyc3p + h -> cdpglyc + ppi | cytosol | 2.7.7.39 | Cbei_4338 | -
G3PD3 | fad + glyc3p -> dhap + fadh2 | cytosol | - | Cbei_4508 | -
G3PD1: Glycerol-3-phosphate dehydrogenase (NAD) | dhap + h + nadh -> glyc3p + nad | cytosol | 1.1.1.8, 1.1.1.94 | Cbei_1135 or Cbei_2503 | -
G3PD5: Glycerol-3-phosphate dehydrogenase (ubiquinone-8) | glyc3p + q8 -> dhap + q8h2 | cytosol | - | Cbei_4508 | -
G3PD2: Glycerol-3-phosphate dehydrogenase (NADP) | dhap + h + nadph -> glyc3p + nadp | cytosol | 1.1.1.94 | Cbei_1135 or Cbei_2503 | -
GPDDA2: Glycerophosphodiester phosphodiesterase (Glycerophosphoethanolamine) | g3pe + h2o -> etha + glyc3p + h | cytosol | 3.1.4.2, 3.1.4.46 | Cbei_4720 | -
OIVD3: 2-oxoisovalerate dehydrogenase (acylating; 3-methyl-2-oxopentanoate) | 3mop + coa + nad -> 2mbcoa + co2 + nadh | cytosol | 1.2.1, 1.2.1.25 | Cbei_0546 | -
PETOHM_CB | amet + pe_CB -> ahcys + h + pme_CB | cytosol | - | - | -

Genes: Cbei_1193, Cbei_4589, Cbei_4338, Cbei_1135, Cbei_2503, Cbei_4508, Cbei_4720, Cbei_0546, Cbei_1215, Cbei_3473